A KEGG organism pathway
Organism: Dokdonella koreensis (Prokaryotes > Bacteria > other Gammaproteobacteria > Dokdonella) (part 2 of 7)
Projected from a reference pathway through KEGG orthologs, so not all of it need apply to this organism.

Reaction sequence 7:
2) (S)-2-Acetolactate <=> 3-Hydroxy-3-methyl-2-oxobutanoic acid (R05071, EC 1.1.1.86). Catalysed by ketol-acid reductoisomerase: I596_119.
3) 3-Hydroxy-3-methyl-2-oxobutanoic acid => (R)-2,3-Dihydroxy-3-methylbutanoate. (R)-2,3-Dihydroxy-3-methylbutanoate + NADP+ <=> 3-Hydroxy-3-methyl-2-oxobutanoic acid + NADPH + H+ (R04440, EC 1.1.1.86). Catalysed by ketol-acid reductoisomerase: I596_119.
- Alternative to steps 2-3: (S)-2-Acetolactate => (R)-2,3-Dihydroxy-3-methylbutanoate. (R)-2,3-Dihydroxy-3-methylbutanoate + NADP+ <=> (S)-2-Acetolactate + NADPH + H+ (R04439, EC 1.1.1.86). Catalysed by ketol-acid reductoisomerase: I596_119.
4) (R)-2,3-Dihydroxy-3-methylbutanoate <=> 3-Methyl-2-oxobutanoic acid. (R)-2,3-Dihydroxy-3-methylbutanoate <=> 3-Methyl-2-oxobutanoic acid + H2O (R04441, EC 4.2.1.9). Catalysed by dihydroxy-acid dehydratase: I596_120.
5) 3-Methyl-2-oxobutanoic acid <=> L-Valine. L-Valine + 2-Oxoglutarate <=> 3-Methyl-2-oxobutanoic acid + L-Glutamate (R01214, EC 2.6.1.42). Catalysed by branched-chain amino acid aminotransferase: I596_124, I596_944.
6) New starting compound: 2-Oxobutanoate <=> (S)-2-Aceto-2-hydroxybutanoate. Pyruvate + 2-Oxobutanoate <=> (S)-2-Aceto-2-hydroxybutanoate + CO2 (R08648, EC 2.2.1.6). Catalysed by acetolactate synthase I/II/III large subunit: I596_118; acetolactate synthase I/III small subunit: I596_117.
7) (S)-2-Aceto-2-hydroxybutanoate <=> (R)-3-Hydroxy-3-methyl-2-oxopentanoate (R05069, EC 1.1.1.86). Catalysed by ketol-acid reductoisomerase: I596_119.
8) (R)-3-Hydroxy-3-methyl-2-oxopentanoate => (R)-2,3-Dihydroxy-3-methylpentanoate. (R)-2,3-Dihydroxy-3-methylpentanoate + NADP+ <=> (R)-3-Hydroxy-3-methyl-2-oxopentanoate + NADPH + H+ (R05068, EC 1.1.1.86). Catalysed by ketol-acid reductoisomerase: I596_119.
9) (R)-2,3-Dihydroxy-3-methylpentanoate <=> (S)-3-Methyl-2-oxopentanoic acid. (R)-2,3-Dihydroxy-3-methylpentanoate <=> (S)-3-Methyl-2-oxopentanoic acid + H2O (R05070, EC 4.2.1.9). Catalysed by dihydroxy-acid dehydratase: I596_120.
10) (S)-3-Methyl-2-oxopentanoic acid <=> L-Isoleucine. L-Isoleucine + 2-Oxoglutarate <=> (S)-3-Methyl-2-oxopentanoic acid + L-Glutamate (R02199, EC 2.6.1.42). Catalysed by branched-chain amino acid aminotransferase: I596_124, I596_944.

Reaction sequence 8:
1) L-Glutamate <=> L-Glutamyl-tRNA(Glu). tRNA(Glu) + L-Glutamate + ATP <=> L-Glutamyl-tRNA(Glu) + Diphosphate + AMP (R05578, EC 6.1.1.17). Catalysed by glutamyl-tRNA synthetase: I596_1458.
2) L-Glutamyl-tRNA(Glu) <=> (S)-4-Amino-5-oxopentanoate. L-Glutamyl-tRNA(Glu) + NADPH + H+ <=> (S)-4-Amino-5-oxopentanoate + tRNA(Glu) + NADP+ (R04109, EC 1.2.1.70). Catalysed by glutamyl-tRNA reductase: I596_2659.
3) (S)-4-Amino-5-oxopentanoate <=> 5-Aminolevulinate. 5-Aminolevulinate <=> (S)-4-Amino-5-oxopentanoate (R02272, EC 5.4.3.8). Catalysed by glutamate-1-semialdehyde 2,1-aminomutase: I596_850.
4) 5-Aminolevulinate <=> Porphobilinogen. 2 5-Aminolevulinate <=> Porphobilinogen + 2 H2O (R00036, EC 4.2.1.24). Catalysed by porphobilinogen synthase: I596_3420.
5) Porphobilinogen <=> Hydroxymethylbilane. 4 Porphobilinogen + H2O <=> Hydroxymethylbilane + 4 Ammonia (R00084, EC 2.5.1.61). Catalysed by hydroxymethylbilane synthase: I596_522.
6) Hydroxymethylbilane <=> Uroporphyrinogen III. Hydroxymethylbilane <=> Uroporphyrinogen III + H2O (R03165, EC 4.2.1.75). Catalysed by uroporphyrinogen-III synthase: I596_45.
7) Uroporphyrinogen III <=> Coproporphyrinogen III. Uroporphyrinogen III <=> Coproporphyrinogen III + 4 CO2 (R03197, EC 4.1.1.37). Catalysed by uroporphyrinogen decarboxylase: I596_2368.
8) Coproporphyrinogen III <=> Protoporphyrinogen IX. Coproporphyrinogen III + Oxygen <=> Protoporphyrinogen IX + 2 CO2 + 2 H2O (R03220, EC 1.3.3.3). Catalysed by coproporphyrinogen III oxidase: I596_3371. Alternatively: Coproporphyrinogen III + 2 S-Adenosyl-L-methionine <=> Protoporphyrinogen IX + 2 CO2 + 2 L-Methionine + 2 5'-Deoxyadenosine (R06895, EC 1.3.98.3). Catalysed by oxygen-independent coproporphyrinogen III oxidase: I596_2373.
9) Protoporphyrinogen IX <=> Protoporphyrin. Protoporphyrinogen IX + 3 Acceptor <=> Protoporphyrin + 3 Reduced acceptor (R12605, EC 1.3.99.-). Catalysed by protoporphyrinogen IX oxidase: I596_3328.
10) Protoporphyrin <=> Heme. Protoporphyrin + Fe2+ <=> Heme + 2 H+ (R00310, EC 4.98.1.1). Catalysed by protoporphyrin/coproporphyrin ferrochelatase: I596_3723.

Reaction sequence 9:
1) 5-Phospho-alpha-D-ribose 1-diphosphate <=> 1-(5-Phospho-D-ribosyl)-ATP. 1-(5-Phospho-D-ribosyl)-ATP + Diphosphate <=> ATP + 5-Phospho-alpha-D-ribose 1-diphosphate (R01071, EC 2.4.2.17). Catalysed by ATP phosphoribosyltransferase: I596_3474.
2) 1-(5-Phospho-D-ribosyl)-ATP <=> Phosphoribosyl-AMP. 1-(5-Phospho-D-ribosyl)-ATP + H2O <=> Phosphoribosyl-AMP + Diphosphate (R04035, EC 3.6.1.31). Catalysed by phosphoribosyl-AMP cyclohydrolase / phosphoribosyl-ATP pyrophosphohydrolase: I596_3481.
3) Phosphoribosyl-AMP <=> 5-(5-Phospho-D-ribosylaminoformimino)-1-(5-phosphoribosyl)-imidazole-4-carboxamide. Phosphoribosyl-AMP + H2O <=> 5-(5-Phospho-D-ribosylaminoformimino)-1-(5-phosphoribosyl)-imidazole-4-carboxamide (R04037, EC 3.5.4.19). Catalysed by phosphoribosyl-AMP cyclohydrolase / phosphoribosyl-ATP pyrophosphohydrolase: I596_3481.
4) 5-(5-Phospho-D-ribosylaminoformimino)-1-(5-phosphoribosyl)-imidazole-4-carboxamide <=> N-(5'-Phospho-D-1'-ribulosylformimino)-5-amino-1-(5''-phospho-D-ribosyl)-4-imidazolecarboxamide (R04640, EC 5.3.1.16). Catalysed by phosphoribosylformimino-5-aminoimidazole carboxamide ribotide isomerase: I596_3479.
5) N-(5'-Phospho-D-1'-ribulosylformimino)-5-amino-1-(5''-phospho-D-ribosyl)-4-imidazolecarboxamide <=> D-erythro-1-(Imidazol-4-yl)glycerol 3-phosphate. N-(5'-Phospho-D-1'-ribulosylformimino)-5-amino-1-(5''-phospho-D-ribosyl)-4-imidazolecarboxamide + L-Glutamine <=> D-erythro-1-(Imidazol-4-yl)glycerol 3-phosphate + 1-(5'-Phosphoribosyl)-5-amino-4-imidazolecarboxamide + L-Glutamate (R04558, EC 4.3.2.10). Catalysed by imidazole glycerol-phosphate synthase subunit HisF: I596_3480; imidazole glycerol-phosphate synthase subunit HisH: I596_3478.
6) D-erythro-1-(Imidazol-4-yl)glycerol 3-phosphate <=> 3-(Imidazol-4-yl)-2-oxopropyl phosphate. D-erythro-1-(Imidazol-4-yl)glycerol 3-phosphate <=> 3-(Imidazol-4-yl)-2-oxopropyl phosphate + H2O (R03457, EC 4.2.1.19). Catalysed by imidazoleglycerol-phosphate dehydratase / histidinol-phosphatase: I596_3477.
7) 3-(Imidazol-4-yl)-2-oxopropyl phosphate <=> L-Histidinol phosphate. L-Histidinol phosphate + 2-Oxoglutarate <=> 3-(Imidazol-4-yl)-2-oxopropyl phosphate + L-Glutamate (R03243, EC 2.6.1.9). Catalysed by histidinol-phosphate aminotransferase: I596_1704, I596_3476.
8) L-Histidinol phosphate <=> L-Histidinol. L-Histidinol phosphate + H2O <=> L-Histidinol + Orthophosphate (R03013, EC 3.1.3.15). Catalysed by imidazoleglycerol-phosphate dehydratase / histidinol-phosphatase: I596_3477; histidinol-phosphatase: I596_824.
9) L-Histidinol <=> L-Histidinal. L-Histidinol + NAD+ <=> L-Histidinal + NADH + H+ (R03012, EC 1.1.1.23). Catalysed by histidinol dehydrogenase: I596_3475.
10) L-Histidinal <=> L-Histidine. L-Histidinal + H2O + NAD+ <=> L-Histidine + NADH + H+ (R01163, EC 1.1.1.23). Catalysed by histidinol dehydrogenase: I596_3475.

Reaction sequence 10:
1) L-Aspartate <=> 4-Phospho-L-aspartate. ATP + L-Aspartate <=> ADP + 4-Phospho-L-aspartate (R00480, EC 2.7.2.4). Catalysed by bifunctional aspartokinase / homoserine dehydrogenase 1: I596_2408, I596_825; bifunctional diaminopimelate decarboxylase / aspartate kinase: I596_818.
2) 4-Phospho-L-aspartate <=> L-Aspartate 4-semialdehyde. L-Aspartate 4-semialdehyde + Orthophosphate + NADP+ <=> 4-Phospho-L-aspartate + NADPH + H+ (R02291, EC 1.2.1.11). Catalysed by aspartate-semialdehyde dehydrogenase: I596_1958.
3) L-Aspartate 4-semialdehyde <=> (2S,4S)-4-Hydroxy-2,3,4,5-tetrahydrodipicolinate. L-Aspartate 4-semialdehyde + Pyruvate <=> (2S,4S)-4-Hydroxy-2,3,4,5-tetrahydrodipicolinate + H2O (R10147, EC 4.3.3.7). Catalysed by 4-hydroxy-tetrahydrodipicolinate synthase: I596_2702.
4) (2S,4S)-4-Hydroxy-2,3,4,5-tetrahydrodipicolinate <=> 2,3,4,5-Tetrahydrodipicolinate. 2,3,4,5-Tetrahydrodipicolinate + NAD+ + H2O <=> (2S,4S)-4-Hydroxy-2,3,4,5-tetrahydrodipicolinate + NADH + H+ (R04198, EC 1.17.1.8). Catalysed by 4-hydroxy-tetrahydrodipicolinate reductase: I596_1727. Alternatively: 2,3,4,5-Tetrahydrodipicolinate + NADP+ + H2O <=> (2S,4S)-4-Hydroxy-2,3,4,5-tetrahydrodipicolinate + NADPH + H+ (R04199, EC 1.17.1.8). Catalysed by 4-hydroxy-tetrahydrodipicolinate reductase: I596_1727.
5) 2,3,4,5-Tetrahydrodipicolinate <=> N-Succinyl-2-L-amino-6-oxoheptanedioate. Succinyl-CoA + 2,3,4,5-Tetrahydrodipicolinate + H2O <=> CoA + N-Succinyl-2-L-amino-6-oxoheptanedioate (R04365, EC 2.3.1.117). Catalysed by 2,3,4,5-tetrahydropyridine-2,6-dicarboxylate N-succinyltransferase: I596_1949.
6) N-Succinyl-2-L-amino-6-oxoheptanedioate <=> N-Succinyl-LL-2,6-diaminoheptanedioate. N-Succinyl-LL-2,6-diaminoheptanedioate + 2-Oxoglutarate <=> N-Succinyl-2-L-amino-6-oxoheptanedioate + L-Glutamate (R04475, EC 2.6.1.17). Catalysed by acetylornithine/N-succinyldiaminopimelate aminotransferase: I596_849.
7) N-Succinyl-LL-2,6-diaminoheptanedioate <=> LL-2,6-Diaminoheptanedioate. N-Succinyl-LL-2,6-diaminoheptanedioate + H2O <=> Succinate + LL-2,6-Diaminoheptanedioate (R02734, EC 3.5.1.18). Catalysed by succinyl-diaminopimelate desuccinylase: I596_1951.
8) LL-2,6-Diaminoheptanedioate <=> meso-2,6-Diaminoheptanedioate (R02735, EC 5.1.1.7). Catalysed by diaminopimelate epimerase: I596_689.
9) meso-2,6-Diaminoheptanedioate <=> L-Lysine. meso-2,6-Diaminoheptanedioate <=> L-Lysine + CO2 (R00451, EC 4.1.1.20). Catalysed by bifunctional diaminopimelate decarboxylase / aspartate kinase: I596_818.

Reaction sequence 11:
1) GTP <=> 2,5-Diamino-6-(5-phospho-D-ribosylamino)pyrimidin-4(3H)-one. GTP + 4 H2O <=> Formate + 2,5-Diamino-6-(5-phospho-D-ribosylamino)pyrimidin-4(3H)-one + 2 Orthophosphate (R00425, EC 3.5.4.25). Catalysed by 3,4-dihydroxy 2-butanone 4-phosphate synthase / GTP cyclohydrolase II: I596_634.
2) 2,5-Diamino-6-(5-phospho-D-ribosylamino)pyrimidin-4(3H)-one <=> 5-Amino-6-(5'-phosphoribosylamino)uracil. 2,5-Diamino-6-(5-phospho-D-ribosylamino)pyrimidin-4(3H)-one + H2O <=> 5-Amino-6-(5'-phosphoribosylamino)uracil + Ammonia (R03459, EC 3.5.4.26). Catalysed by diaminohydroxyphosphoribosylaminopyrimidine deaminase / 5-amino-6-(5-phosphoribosylamino)uracil reductase: I596_632.
3) 5-Amino-6-(5'-phosphoribosylamino)uracil <=> 5-Amino-6-(5'-phospho-D-ribitylamino)uracil. 5-Amino-6-(5'-phospho-D-ribitylamino)uracil + NADP+ <=> 5-Amino-6-(5'-phosphoribosylamino)uracil + NADPH + H+ (R03458, EC 1.1.1.193). Catalysed by diaminohydroxyphosphoribosylaminopyrimidine deaminase / 5-amino-6-(5-phosphoribosylamino)uracil reductase: I596_632.
4) 5-Amino-6-(5'-phospho-D-ribitylamino)uracil <=> 5-Amino-6-(1-D-ribitylamino)uracil. 5-Amino-6-(5'-phospho-D-ribitylamino)uracil + H2O <=> 5-Amino-6-(1-D-ribitylamino)uracil + Orthophosphate (R07280, EC 3.1.3.104). Catalysed by FMN hydrolase / 5-amino-6-(5-phospho-D-ribitylamino)uracil phosphatase: I596_2901.
5) New starting compound: D-Ribulose 5-phosphate <=> L-3,4-Dihydroxybutan-2-one 4-phosphate. D-Ribulose 5-phosphate <=> L-3,4-Dihydroxybutan-2-one 4-phosphate + Formate (R07281, EC 4.1.99.12). Catalysed by 3,4-dihydroxy 2-butanone 4-phosphate synthase / GTP cyclohydrolase II: I596_634.
6) 5-Amino-6-(1-D-ribitylamino)uracil + L-3,4-Dihydroxybutan-2-one 4-phosphate <=> 6,7-Dimethyl-8-(D-ribityl)lumazine. 5-Amino-6-(1-D-ribitylamino)uracil + L-3,4-Dihydroxybutan-2-one 4-phosphate <=> 6,7-Dimethyl-8-(D-ribityl)lumazine + 2 H2O + Orthophosphate (R04457, EC 2.5.1.78). Catalysed by 6,7-dimethyl-8-ribityllumazine synthase: I596_635.
7) 6,7-Dimethyl-8-(D-ribityl)lumazine <=> Riboflavin. 2 6,7-Dimethyl-8-(D-ribityl)lumazine <=> Riboflavin + 5-Amino-6-(1-D-ribitylamino)uracil (R00066, EC 2.5.1.9). Catalysed by riboflavin synthase: I596_633.
8) Riboflavin <=> FMN. ATP + Riboflavin <=> ADP + FMN (R00549, EC 2.7.1.26). Catalysed by riboflavin kinase / FMN adenylyltransferase: I596_2329.
9) FMN <=> FAD. ATP + FMN <=> Diphosphate + FAD (R00161, EC 2.7.7.2). Catalysed by riboflavin kinase / FMN adenylyltransferase: I596_2329.

Reaction sequence 12:
1) L-Leucine <=> 4-Methyl-2-oxopentanoate. L-Leucine + 2-Oxoglutarate <=> 4-Methyl-2-oxopentanoate + L-Glutamate (R01090, EC 2.6.1.42). Catalysed by branched-chain amino acid aminotransferase: I596_124, I596_944.
2) 4-Methyl-2-oxopentanoate + Enzyme N6-(lipoyl)lysine => [Dihydrolipoyllysine-residue (2-methylpropanoyl)transferase] S-(3-methylbutanoyl)dihydrolipoyllysine. 4-Methyl-2-oxopentanoate + Thiamin diphosphate <=> 3-Methyl-1-hydroxybutyl-ThPP + CO2 (R07601, EC 1.2.4.4). Catalysed by 2-oxoisovalerate dehydrogenase E1 component subunit alpha: I596_868; 2-oxoisovalerate dehydrogenase E1 component subunit beta: I596_867; 2-oxoisovalerate dehydrogenase E1 component: I596_3224. Then: 3-Methyl-1-hydroxybutyl-ThPP + Enzyme N6-(lipoyl)lysine <=> [Dihydrolipoyllysine-residue (2-methylpropanoyl)transferase] S-(3-methylbutanoyl)dihydrolipoyllysine + Thiamin diphosphate (R07602, EC 1.2.4.4). Catalysed by 2-oxoisovalerate dehydrogenase E1 component subunit alpha: I596_868; 2-oxoisovalerate dehydrogenase E1 component subunit beta: I596_867; 2-oxoisovalerate dehydrogenase E1 component: I596_3224.
3) [Dihydrolipoyllysine-residue (2-methylpropanoyl)transferase] S-(3-methylbutanoyl)dihydrolipoyllysine <=> 3-Methylbutanoyl-CoA + Enzyme N6-(dihydrolipoyl)lysine. 3-Methylbutanoyl-CoA + Enzyme N6-(dihydrolipoyl)lysine <=> CoA + [Dihydrolipoyllysine-residue (2-methylpropanoyl)transferase] S-(3-methylbutanoyl)dihydrolipoyllysine (R04097, EC 2.3.1.168). Catalysed by 2-oxoisovalerate dehydrogenase E2 component (dihydrolipoyl transacylase): I596_866.
4) Enzyme N6-(dihydrolipoyl)lysine <=> Enzyme N6-(lipoyl)lysine. Reaction R07618 (I596_1435, I596_3130), as in step 6 of reaction sequence 3.
5) From the product of step 3: 3-Methylbutanoyl-CoA <=> 3-Methylcrotonyl-CoA. 3-Methylbutanoyl-CoA + FAD <=> 3-Methylcrotonyl-CoA + FADH2 (R04095, EC 1.3.8.4). Catalysed by isovaleryl-CoA dehydrogenase: I596_1166.
6) 3-Methylcrotonyl-CoA <=> 3-Methylglutaconyl-CoA. ATP + 3-Methylcrotonyl-CoA + HCO3- <=> ADP + Orthophosphate + 3-Methylglutaconyl-CoA (R04138, EC 6.4.1.4). Catalysed by 3-methylcrotonyl-CoA carboxylase alpha subunit: I596_1916; 3-methylcrotonyl-CoA carboxylase beta subunit: I596_1160.
7) 3-Methylglutaconyl-CoA <=> (S)-3-Hydroxy-3-methylglutaryl-CoA. (S)-3-Hydroxy-3-methylglutaryl-CoA <=> 3-Methylglutaconyl-CoA + H2O (R02085, EC 4.2.1.18). Catalysed by methylglutaconyl-CoA hydratase: I596_1918.
8) (S)-3-Hydroxy-3-methylglutaryl-CoA <=> Acetoacetate. (S)-3-Hydroxy-3-methylglutaryl-CoA <=> Acetyl-CoA + Acetoacetate (R01360, EC 4.1.3.4). Catalysed by hydroxymethylglutaryl-CoA lyase: I596_1915, I596_2211.

Reaction sequence 13:
1) Oxaloacetate <=> Phosphoenolpyruvate. GTP + Oxaloacetate <=> GDP + Phosphoenolpyruvate + CO2 (R00431, EC 4.1.1.32). Catalysed by phosphoenolpyruvate carboxykinase (GTP): I596_2341. Alternatively: ITP + Oxaloacetate <=> IDP + Phosphoenolpyruvate + CO2 (R00726, EC 4.1.1.32). Catalysed by phosphoenolpyruvate carboxykinase (GTP): I596_2341.
2) Phosphoenolpyruvate <=> 2-Phospho-D-glycerate. 2-Phospho-D-glycerate <=> Phosphoenolpyruvate + H2O (R00658, EC 4.2.1.11). Catalysed by enolase 1/2/3: I596_1659.
3) 2-Phospho-D-glycerate <=> 3-Phospho-D-glycerate (R01518, EC 5.4.2.12). Catalysed by 2,3-bisphosphoglycerate-independent phosphoglycerate mutase: I596_452.
4) 3-Phospho-D-glycerate <=> 3-Phospho-D-glyceroyl phosphate. Reaction R01512 (I596_898), as in step 2 of reaction sequence 4.
5) 3-Phospho-D-glyceroyl phosphate <=> D-Glyceraldehyde 3-phosphate. Reaction R01061 (I596_837), as in step 3 of reaction sequence 4.
6) D-Glyceraldehyde 3-phosphate <=> Glycerone phosphate. Reaction R01015 (I596_1336), as in step 4 of reaction sequence 4.
7) Glycerone phosphate + D-Glyceraldehyde 3-phosphate <=> D-Fructose 1,6-bisphosphate. Reaction R01068 (I596_1084, I596_2498), as in step 5 of reaction sequence 4.
8) D-Fructose 1,6-bisphosphate <=> D-Fructose 6-phosphate. Reaction R00762 (I596_2494, I596_284), as in step 6 of reaction sequence 4.

Reaction sequence 14:
1) ADP <=> dADP. dADP + Thioredoxin disulfide + H2O <=> Thioredoxin + ADP (R02017, EC 1.17.4.1). Catalysed by ribonucleoside-diphosphate reductase alpha chain: I596_2898, I596_446; ribonucleoside-diphosphate reductase beta chain: I596_445.
2) dADP <=> dATP. ATP + dADP <=> ADP + dATP (R01137, EC 2.7.4.6). Catalysed by nucleoside-diphosphate kinase: I596_1380.
3) New starting compound: GDP <=> dGDP. dGDP + Thioredoxin disulfide + H2O <=> GDP + Thioredoxin (R02019, EC 1.17.4.1). Catalysed by ribonucleoside-diphosphate reductase alpha chain: I596_2898, I596_446; ribonucleoside-diphosphate reductase beta chain: I596_445.
4) dGDP <=> dGTP. ATP + dGDP <=> ADP + dGTP (R01857, EC 2.7.4.6). Catalysed by nucleoside-diphosphate kinase: I596_1380.
5) New starting compound: CDP <=> dCDP. dCDP + Thioredoxin disulfide + H2O <=> Thioredoxin + CDP (R02024, EC 1.17.4.1). Catalysed by ribonucleoside-diphosphate reductase alpha chain: I596_2898, I596_446; ribonucleoside-diphosphate reductase beta chain: I596_445.
6) dCDP <=> dCTP. ATP + dCDP <=> ADP + dCTP (R02326, EC 2.7.4.6). Catalysed by nucleoside-diphosphate kinase: I596_1380.
7) New starting compound: UDP <=> dUDP. dUDP + Thioredoxin disulfide + H2O <=> Thioredoxin + UDP (R02018, EC 1.17.4.1). Catalysed by ribonucleoside-diphosphate reductase alpha chain: I596_2898, I596_446; ribonucleoside-diphosphate reductase beta chain: I596_445.
8) dUDP <=> dUTP. ATP + dUDP <=> ADP + dUTP (R02331, EC 2.7.4.6). Catalysed by nucleoside-diphosphate kinase: I596_1380.

Reaction sequence 15:
1) L-Glutamyl-tRNA(Glu) <=> (S)-4-Amino-5-oxopentanoate. Reaction R04109 (I596_2659), as in step 2 of reaction sequence 8.
2) (S)-4-Amino-5-oxopentanoate <=> 5-Aminolevulinate. Reaction R02272 (I596_850), as in step 3 of reaction sequence 8.
3) 5-Aminolevulinate <=> Porphobilinogen. Reaction R00036 (I596_3420), as in step 4 of reaction sequence 8.
4) Porphobilinogen <=> Hydroxymethylbilane. Reaction R00084 (I596_522), as in step 5 of reaction sequence 8.
5) Hydroxymethylbilane <=> Uroporphyrinogen III. Reaction R03165 (I596_45), as in step 6 of reaction sequence 8.
6) Uroporphyrinogen III <=> Precorrin 2. 2 S-Adenosyl-L-methionine + Uroporphyrinogen III <=> 2 S-Adenosyl-L-homocysteine + Precorrin 2 (R03194, EC 2.1.1.107). Catalysed by uroporphyrin-III C-methyltransferase / precorrin-2 dehydrogenase / sirohydrochlorin ferrochelatase: I596_1544; uroporphyrin-III C-methyltransferase: I596_44.
7) Precorrin 2 <=> Sirohydrochlorin. Precorrin 2 + NAD+ <=> Sirohydrochlorin + NADH + H+ (R03947, EC 1.3.1.76). Catalysed by uroporphyrin-III C-methyltransferase / precorrin-2 dehydrogenase / sirohydrochlorin ferrochelatase: I596_1544.
8) Sirohydrochlorin <=> Siroheme. Siroheme + 2 H+ <=> Fe2+ + Sirohydrochlorin (R02864, EC 4.99.1.4). Catalysed by uroporphyrin-III C-methyltransferase / precorrin-2 dehydrogenase / sirohydrochlorin ferrochelatase: I596_1544.

Reaction sequence 16:
1) L-Glutamate <=> N-Acetyl-L-glutamate. Acetyl-CoA + L-Glutamate <=> CoA + N-Acetyl-L-glutamate (R00259, EC 2.3.1.1). Catalysed by bifunctional N-acetylglutamate synthase/kinase: I596_2173.
2) N-Acetyl-L-glutamate <=> N-Acetyl-L-glutamate 5-phosphate. ATP + N-Acetyl-L-glutamate <=> ADP + N-Acetyl-L-glutamate 5-phosphate (R02649, EC 2.7.2.8). Catalysed by bifunctional N-acetylglutamate synthase/kinase: I596_2173.
3) N-Acetyl-L-glutamate 5-phosphate <=> N-Acetyl-L-glutamate 5-semialdehyde. N-Acetyl-L-glutamate 5-semialdehyde + Orthophosphate + NADP+ <=> N-Acetyl-L-glutamate 5-phosphate + NADPH + H+ (R03443, EC 1.2.1.38). Catalysed by N-acetyl-gamma-glutamyl-phosphate reductase: I596_2171.
4) N-Acetyl-L-glutamate 5-semialdehyde <=> N-Acetylornithine. N-Acetylornithine + 2-Oxoglutarate <=> N-Acetyl-L-glutamate 5-semialdehyde + L-Glutamate (R02283, EC 2.6.1.11). Catalysed by acetylornithine/N-succinyldiaminopimelate aminotransferase: I596_849.
5) N-Acetylornithine + Carbamoyl phosphate <=> N-Acetyl-L-citrulline. Carbamoyl phosphate + N-Acetylornithine <=> Orthophosphate + N-Acetyl-L-citrulline (R07245, EC 2.1.3.9). Catalysed by N-acetylornithine carbamoyltransferase: I596_2178.
6) N-Acetyl-L-citrulline <=> L-Citrulline. N-Acetyl-L-citrulline + H2O <=> Acetate + L-Citrulline (R09107, EC 3.5.1.16). Catalysed by acetylornithine deacetylase: I596_2174.
7) L-Citrulline + L-Aspartate <=> N-(L-Arginino)succinate. ATP + L-Citrulline + L-Aspartate <=> AMP + Diphosphate + N-(L-Arginino)succinate (R01954, EC 6.3.4.5). Catalysed by argininosuccinate synthase: I596_2175.
8) N-(L-Arginino)succinate <=> L-Arginine + Fumarate. N-(L-Arginino)succinate <=> Fumarate + L-Arginine (R01086, EC 4.3.2.1). Catalysed by argininosuccinate lyase: I596_2170.

Reaction sequence 17:
1) GTP <=> Formamidopyrimidine nucleoside triphosphate. Reaction R00428 (I596_3233, I596_1570), as in step 1 of reaction sequence 5.
2) Formamidopyrimidine nucleoside triphosphate <=> 2,5-Diaminopyrimidine nucleoside triphosphate. Reaction R05046 (I596_3233, I596_1570), as in step 2 of reaction sequence 5.
3) 2,5-Diaminopyrimidine nucleoside triphosphate <=> 2,5-Diamino-6-(5'-triphosphoryl-3',4'-trihydroxy-2'-oxopentyl)-amino-4-oxopyrimidine. Reaction R05048 (I596_3233, I596_1570), as in step 3 of reaction sequence 5.
4) 2,5-Diamino-6-(5'-triphosphoryl-3',4'-trihydroxy-2'-oxopentyl)-amino-4-oxopyrimidine <=> 7,8-Dihydroneopterin 3'-triphosphate. Reaction R04639 (I596_3233, I596_1570), as in step 4 of reaction sequence 5.
5) 7,8-Dihydroneopterin 3'-triphosphate <=> 6-Carboxy-5,6,7,8-tetrahydropterin. 7,8-Dihydroneopterin 3'-triphosphate + H2O <=> 6-Carboxy-5,6,7,8-tetrahydropterin + Acetaldehyde + Triphosphate (R09959, EC 4.1.2.50). Catalysed by 6-pyruvoyltetrahydropterin/6-carboxytetrahydropterin synthase: I596_2403.
6) 6-Carboxy-5,6,7,8-tetrahydropterin <=> 7-Carboxy-7-carbaguanine. 6-Carboxy-5,6,7,8-tetrahydropterin <=> 7-Carboxy-7-carbaguanine + Ammonia (R10002, EC 4.3.99.3). Catalysed by 7-carboxy-7-deazaguanine synthase: I596_2988.
7) 7-Carboxy-7-carbaguanine <=> 7-Cyano-7-carbaguanine. 2 ATP + Ammonia + 7-Carboxy-7-carbaguanine <=> 2 AMP + 2 Diphosphate + 7-Cyano-7-carbaguanine (R09978, EC 6.3.4.20). Catalysed by 7-cyano-7-deazaguanine synthase: I596_2989.
8) 7-Cyano-7-carbaguanine <=> 7-Aminomethyl-7-carbaguanine. 7-Aminomethyl-7-carbaguanine + 2 NADP+ <=> 7-Cyano-7-carbaguanine + 2 NADPH + 2 H+ (R07605, EC 1.7.1.13). Catalysed by 7-cyano-7-deazaguanine reductase: I596_3440.

Reaction sequence 18 (genes listed for only part of it):
1) Oxaloacetate + Propanoyl-CoA <=> 2-Methylcitrate. 2-Methylcitrate + CoA <=> Propanoyl-CoA + Oxaloacetate + H2O (R00931, EC 2.3.3.5). Catalysed by 2-methylcitrate synthase: I596_721.
2) 2-Methylcitrate <=> 2-Methyl-trans-aconitate. Reaction R11263. No gene is listed for this step.
3) 2-Methyl-trans-aconitate <=> (Z)-But-2-ene-1,2,3-tricarboxylate. Reaction R11264. No gene is listed for this step.
- Alternative to steps 2-3: 2-Methylcitrate <=> (Z)-But-2-ene-1,2,3-tricarboxylate. 2-Methylcitrate <=> (Z)-But-2-ene-1,2,3-tricarboxylate + H2O (R04424, EC 4.2.1.79). Catalysed by 2-methylcitrate dehydratase: I596_3014.
4) (Z)-But-2-ene-1,2,3-tricarboxylate <=> (2S,3R)-3-Hydroxybutane-1,2,3-tricarboxylate. (2S,3R)-3-Hydroxybutane-1,2,3-tricarboxylate <=> (Z)-But-2-ene-1,2,3-tricarboxylate + H2O (R04425, EC 4.2.1.99). Catalysed by aconitate hydratase 2 / 2-methylisocitrate dehydratase: I596_1642; aconitate hydratase A / 2-methylisocitrate dehydratase: I596_1638.
5) (2S,3R)-3-Hydroxybutane-1,2,3-tricarboxylate <=> Succinate. (2S,3R)-3-Hydroxybutane-1,2,3-tricarboxylate <=> Pyruvate + Succinate (R00409, EC 4.1.3.30). Catalysed by isocitrate/methylisocitrate lyase: I596_83; methylisocitrate lyase: I596_718.
6) Succinate <=> Fumarate. Reaction R02164 (I596_3154, I596_3153, I596_3156, I596_3155), as in step 8 of reaction sequence 3.
7) Fumarate <=> (S)-Malate. Reaction R01082 (I596_2548), as in step 9 of reaction sequence 3.
8) (S)-Malate <=> Oxaloacetate. Reaction R00342 (I596_3073), as in step 10 of reaction sequence 3.

Reaction sequence 19:
1) Chorismate <=> Anthranilate. Chorismate + Ammonia <=> Anthranilate + Pyruvate + H2O (R00985, EC 4.1.3.27). Catalysed by anthranilate synthase component I: I596_1583; anthranilate synthase component II: I596_2263. Alternatively: Chorismate + L-Glutamine <=> Anthranilate + Pyruvate + L-Glutamate (R00986, EC 4.1.3.27). Catalysed by anthranilate synthase component I: I596_1583; anthranilate synthase component II: I596_2263.
2) Anthranilate <=> N-(5-Phospho-D-ribosyl)anthranilate. N-(5-Phospho-D-ribosyl)anthranilate + Diphosphate <=> Anthranilate + 5-Phospho-alpha-D-ribose 1-diphosphate (R01073, EC 2.4.2.18). Catalysed by anthranilate phosphoribosyltransferase: I596_2262.
3) N-(5-Phospho-D-ribosyl)anthranilate <=> 1-(2-Carboxyphenylamino)-1-deoxy-D-ribulose 5-phosphate (R03509, EC 5.3.1.24). Catalysed by phosphoribosylanthranilate isomerase: I596_1961.
4) 1-(2-Carboxyphenylamino)-1-deoxy-D-ribulose 5-phosphate <=> Indoleglycerol phosphate. 1-(2-Carboxyphenylamino)-1-deoxy-D-ribulose 5-phosphate <=> Indoleglycerol phosphate + CO2 + H2O (R03508, EC 4.1.1.48). Catalysed by indole-3-glycerol phosphate synthase: I596_2261.
5) Indoleglycerol phosphate <=> L-Tryptophan. L-Serine + Indoleglycerol phosphate <=> L-Tryptophan + D-Glyceraldehyde 3-phosphate + H2O (R02722, EC 4.2.1.20). Catalysed by tryptophan synthase alpha chain: I596_1963; tryptophan synthase beta chain: I596_1962.

Reaction sequence 20:
1) Acetyl-CoA + Oxaloacetate <=> Citrate. Reaction R00351 (I596_2679, I596_716, I596_721), as in step 1 of reaction sequence 3.
2) Citrate <=> cis-Aconitate. Reaction R01325 (I596_1638, I596_1642), as in step 2 of reaction sequence 3.
3) cis-Aconitate <=> Isocitrate. Reaction R01900 (I596_1638, I596_1642), as in step 2 of reaction sequence 3.
4) Isocitrate <=> Glyoxylate. Isocitrate <=> Succinate + Glyoxylate (R00479, EC 4.1.3.1). Catalysed by isocitrate/methylisocitrate lyase: I596_83.
5) Acetyl-CoA + Glyoxylate <=> (S)-Malate. (S)-Malate + CoA <=> Acetyl-CoA + H2O + Glyoxylate (R00472, EC 2.3.3.9). Catalysed by malate synthase: I596_84.
6) (S)-Malate <=> Oxaloacetate. Reaction R00342 (I596_3073), as in step 10 of reaction sequence 3.

Reaction sequence 21:
1) L-Aspartate <=> 4-Phospho-L-aspartate. Reaction R00480 (I596_2408, I596_825, I596_818), as in step 1 of reaction sequence 10.
2) 4-Phospho-L-aspartate <=> L-Aspartate 4-semialdehyde. Reaction R02291 (I596_1958), as in step 2 of reaction sequence 10.
3) L-Aspartate 4-semialdehyde <=> L-Homoserine. L-Homoserine + NAD+ <=> L-Aspartate 4-semialdehyde + NADH + H+ (R01773, EC 1.1.1.3). Catalysed by bifunctional aspartokinase / homoserine dehydrogenase 1: I596_2408, I596_825. Alternatively: L-Homoserine + NADP+ <=> L-Aspartate 4-semialdehyde + NADPH + H+ (R01775, EC 1.1.1.3). Catalysed by bifunctional aspartokinase / homoserine dehydrogenase 1: I596_2408, I596_825.
4) L-Homoserine <=> O-Phospho-L-homoserine. ATP + L-Homoserine <=> ADP + O-Phospho-L-homoserine (R01771, EC 2.7.1.39). Catalysed by homoserine kinase: I596_2407.
5) O-Phospho-L-homoserine <=> L-Threonine. O-Phospho-L-homoserine + H2O <=> L-Threonine + Orthophosphate (R01466, EC 4.2.3.1). Catalysed by threonine synthase: I596_2406.

Reaction sequence 22:
1) UDP <=> dUDP. Reaction R02018 (I596_2898, I596_446, I596_445), as in step 7 of reaction sequence 14.
2) dUDP <=> dUTP. Reaction R02331 (I596_1380), as in step 8 of reaction sequence 14.
3) dUTP <=> dUMP. dUTP + H2O <=> dUMP + Diphosphate (R02100, EC 3.6.1.23). Catalysed by dUTP diphosphatase: I596_3659.
4) dUMP <=> dTMP. dUMP + 5,10-Methylenetetrahydrofolate <=> Dihydrofolate + dTMP (R02101, EC 2.1.1.45). Catalysed by thymidylate synthase: I596_1592.
5) dTMP <=> dTDP. ATP + dTMP <=> ADP + dTDP (R02094, EC 2.7.4.9). Catalysed by dTMP kinase: I596_2274.
6) dTDP <=> dTTP. ATP + dTDP <=> ADP + dTTP (R02093, EC 2.7.4.6). Catalysed by nucleoside-diphosphate kinase: I596_1380.

Reaction sequence 23:
1) IMP <=> Xanthosine 5'-phosphate. IMP + NAD+ + H2O <=> Xanthosine 5'-phosphate + NADH + H+ (R01130, EC 1.1.1.205). Catalysed by IMP dehydrogenase: I596_1405.
2) Xanthosine 5'-phosphate <=> GMP. ATP + Xanthosine 5'-phosphate + Ammonia <=> AMP + Diphosphate + GMP (R01230, EC 6.3.5.2). Catalysed by GMP synthase (glutamine-hydrolysing): I596_1407, I596_3469. Alternatively: ATP + Xanthosine 5'-phosphate + L-Glutamine + H2O <=> AMP + Diphosphate + GMP + L-Glutamate (R01231, EC 6.3.5.2). Catalysed by GMP synthase (glutamine-hydrolysing): I596_1407, I596_3469.
3) GMP <=> GDP. ATP + GMP <=> ADP + GDP (R00332, EC 2.7.4.8). Catalysed by guanylate kinase: I596_1006.
4) GDP <=> GTP. ATP + GDP <=> ADP + GTP (R00330, EC 2.7.4.6). Catalysed by nucleoside-diphosphate kinase: I596_1380.

Reaction sequence 24:
1) UMP <=> UDP. ATP + UMP <=> ADP + UDP (R00158, EC 2.7.4.22). Catalysed by uridylate kinase: I596_1944.
2) UDP <=> UTP. ATP + UDP <=> ADP + UTP (R00156, EC 2.7.4.6). Catalysed by nucleoside-diphosphate kinase: I596_1380.
3) UTP <=> CTP. ATP + UTP + Ammonia <=> ADP + Orthophosphate + CTP (R00571, EC 6.3.4.2). Catalysed by CTP synthase: I596_1656. Alternatively: ATP + UTP + L-Glutamine + H2O <=> ADP + Orthophosphate + CTP + L-Glutamate (R00573, EC 6.3.4.2). Catalysed by CTP synthase: I596_1656.
4) CTP <=> CDP. ATP + CDP <=> ADP + CTP (R00570, EC 2.7.4.6). Catalysed by nucleoside-diphosphate kinase: I596_1380.

Name of this pathway: Metabolic pathways - Dokdonella koreensis
KEGG pathway dko01100
